formaldehyde oxidation I in Blautia producta
Subsystem of YL58 (AGStecher/OMM12-Resource), a genome-scale metabolic model of Blautia producta. It holds 7 reactions and 2 genes.

- D-glucose-6-phosphate ⇌ D-fructose-6-phosphate in the cytosol. D-glucose-6-phosphate aldose-ketose-isomerase (EC 5.3.1.9), encoded by QQQ91495_1. KEGG R00771; MetaNetX MNXR106678.
- beta-D-Glucose 6-phosphate ⇌ D-fructose-6-phosphate in the cytosol. beta-D-Glucose 6-phosphate ketol-isomerase (EC 5.3.1.9), encoded by QQQ91495_1.
- NADP + D-glucose-6-phosphate ⇌ H+ + NADPH + 6-phospho-D-glucono-1-5-lactone in the cytosol. D-glucose-6-phosphate:NADP+ 1-oxidoreductase (EC 1.1.1.49), encoded by QQQ91856_1. KEGG R00835; MetaNetX MNXR99907.
- NADP + beta-D-Glucose 6-phosphate ⇌ H+ + NADPH + 6-phospho-D-glucono-1-5-lactone in the cytosol. beta-D-Glucose-6-phosphate:NADP+ 1-oxoreductase (EC 1.1.1.49), encoded by QQQ91856_1. KEGG R02736; MetaNetX MNXR99903.
- NADP + 6-O-phosphonato-alpha-D-glucopyranose ⇌ H+ + NADPH + 6-phospho-D-glucono-1-5-lactone in the cytosol. D-glucose-6-phosphate:NADP+ 1-oxidoreductase (EC 1.1.1.49), encoded by QQQ91856_1.
- D-glucose-6-phosphate ⇌ beta-D-Glucose 6-phosphate in the cytosol. alpha-D-Glucose 6-phosphate ketol-isomerase (EC 5.3.1.9), encoded by QQQ91495_1.
- 6-O-phosphonato-alpha-D-glucopyranose ⇌ 6-O-phosphonato-beta-D-fructofuranose in the cytosol. alpha-D-Glucose 6-phosphate ketol-isomerase (EC 5.3.1.9), encoded by QQQ91495_1.